One subsystem of AGORA2 Escherichia coli KTE181, a genome-scale metabolic model of Escherichia coli KTE181, version 2.01: 6 reactions and 5 genes.

- Apigenin 7-O-beta-D-glucoside + UDP-apiose <=> Apigenin 7-O-[beta-D-apiosyl-(1->2)-beta-D-glucoside] + H+ + UDP in the cytosol. UDP-apiose:apigenin 7-O-beta-D-glucoside 2-O-beta-D-apiofuranosyltransferase, encoded by A139_RS00865.
- L-arabinose + ATP <=> ADP + beta-L-Arabinose 1-phosphate in the cytosol. ATP:L-arabinose 1-phosphotransferase, encoded by WP_000144068.1 or A139_RS05685.
- H2O + Melibiose => D-Galactose + D-glucose in the cytosol. a-galactosidase (melibiose) (EC 3.2.1.22), encoded by A139_RS04595.
- H2O + Stachyose <=> D-Galactose + Raffinose in the cytosol. a-galactosidase (stachyose) (EC 3.2.1.22), encoded by A139_RS04595.
- H2O + Raffinose => D-Galactose + Sucrose in the cytosol. Raffinose galactohydrolase (EC 3.2.1.22), encoded by A139_RS04595.
- Benzaldehyde cyanohydrin + Vicianose <=> H2O + (R)-Vicianin in the cytosol. Vicianin hydrolase, encoded by A139_RS06740.

Subsystem: Plant polysaccharide degradation